# De Novo Triacylglycerol Biosynthesis TG(8:0/8:0/17:0) (SMP0104830, PW105871)

Organism: Rattus norvegicus
Category: Metabolic

## Description
A triglyceride (TG, triacylglycerol, TAG, or triacylglyceride) is an ester derived from glycerol and three fatty acids. Triglycerides are the main constituents of body fat in humans and other animals, as well as vegetable fat. They are also present in the blood to enable the bidirectional transference of adipose fat and blood glucose from the liver, and are a major component of human skin oils (Wikipedia). De novo biosynthesis of triglycerides is also known as the phosphatidic acid pathway, and it is mainly associated with the liver and adipose tissue. All membrane-localized enzymes are coloured dark green in the image. First, dihydroxyacetone phosphate (or glycerone phosphate) from glycolysis is used by the cytosolic enzyme glycerol-3-phosphate dehydrogenase [NAD(+)] to synthesize sn-glycerol 3-phosphate. Second, the mitochondrial outer membrane enzyme glycerol-3-phosphate acyltransferase esterifies an acyl-group to the sn-1 position of sn-glycerol 3-phosphate to form 1-acyl-sn-glycerol 3-phosphate (lysophosphatidic acid or LPA). The next three steps are localized to the endoplasmic reticulum membrane. The enzyme 1-acyl-sn-glycerol-3-phosphate acyltransferase converts LPA into phosphatidic acid (1,2-diacyl-sn-glycerol 3-phosphate) by esterifying an acyl-group to the sn-2 position of the glycerol backbone. Next, magnesium-dependent phosphatidate phosphatase catalyzes the conversion of phosphatidic acid into diacylglycerol. Last, the enzyme diacylglycerol O-acyltransferase synthesizes triacylglycerol from diacylglycerol and a fatty acyl-CoA.

## Proteins
Glycerol-3-phosphate dehydrogenase [NAD(+)] (Gpd1l, D3ZAP9); Glycerol-3-phosphate acyltransferase 2, mitochondrial (Gpat2, D3ZI76); 1-acylglycerol-3-phosphate O-acyltransferase 1; Lipin 2; Diacylglycerol O-acyltransferase 1 (Dgat1, Q9ERM3)

## Metabolites
Coenzyme A; DG(8:0/8:0/0:0); Dihydroxyacetone phosphate; Glycerol 3-phosphate; Heptadecanoyl-CoA; Hydrogen Ion; LPA(8:0/0:0); NAD; NADH; Octanoyl-CoA; PA(8:0/8:0); Phosphate; TG(8:0/8:0/17:0); Water

## Reactions
1. NADH + Dihydroxyacetone phosphate + Hydrogen Ion => NAD + Glycerol 3-phosphate; catalysed by Glycerol-3-phosphate dehydrogenase [NAD(+)], cytoplasmic (Gpd1l)
2. Octanoyl-CoA + Glycerol 3-phosphate => Coenzyme A + LPA(8:0/0:0); catalysed by Glycerol-3-phosphate acyltransferase 2, mitochondrial (Gpat2)
3. Transport: LPA(8:0/0:0) [Mitochondrial Outer Membrane] => LPA(8:0/0:0) [Endoplasmic Reticulum Membrane]
4. LPA(8:0/0:0) + Octanoyl-CoA => Coenzyme A + PA(8:0/8:0); catalysed by 1-acylglycerol-3-phosphate O-acyltransferase 1
5. PA(8:0/8:0) + Water => DG(8:0/8:0/0:0) + Phosphate; catalysed by Lipin 2
6. Heptadecanoyl-CoA + DG(8:0/8:0/0:0) => Coenzyme A + TG(8:0/8:0/17:0); catalysed by Diacylglycerol O-acyltransferase (Dgat1)

## Linked pathways
Glycolysis via Dihydroxyacetone phosphate